Degradation of aromatic compounds - Nocardia vulneris
KEGG pathway nvu01220
Organism: Nocardia vulneris (Prokaryotes > Bacteria > Actinomycetota > Nocardia)
Genes are placed on KEGG's reference pathway by orthology. The organism may not use every step.
Only part of this genome's gene assignments is listed here.
Class: Pathway map

Reactions
- 4-Hydroxy-2-oxopentanoate => Pyruvate + Acetaldehyde. Acetaldehyde + Pyruvate <=> 4-Hydroxy-2-oxopentanoate (R00750, EC 4.1.3.39). Catalysed by 4-hydroxy 2-oxovalerate aldolase: dmpG (V7968_10045).
- 2-Hydroxy-5-carboxymethylmuconate semialdehyde => 5-Carboxymethyl-2-hydroxymuconate. 2-Hydroxy-5-carboxymethylmuconate semialdehyde + NAD+ + H2O <=> 5-Carboxymethyl-2-hydroxymuconate + NADH + H+ (R04418, EC 1.2.1.60). Catalysed by 5-carboxymethyl-2-hydroxymuconic-semialdehyde dehydrogenase: hpaE (V7968_30090).
- 3,4-Dihydroxybenzoate => 3-Carboxy-cis,cis-muconate. 3,4-Dihydroxybenzoate + Oxygen <=> 3-Carboxy-cis,cis-muconate (R01631, EC 1.13.11.3). Catalysed by protocatechuate 3,4-dioxygenase, alpha subunit: pcaG (V7968_29475); protocatechuate 3,4-dioxygenase, beta subunit: pcaH (V7968_29480).
- 3-Carboxy-cis,cis-muconate => 2-Carboxy-2,5-dihydro-5-oxofuran-2-acetate. 2-Carboxy-2,5-dihydro-5-oxofuran-2-acetate <=> 3-Carboxy-cis,cis-muconate (R03307, EC 5.5.1.2). Catalysed by 3-carboxy-cis,cis-muconate cycloisomerase: pcaB (V7968_29470).
- 3,4-Dihydroxy-9,10-secoandrosta-1,3,5(10)-triene-9,17-dione => 3-Hydroxy-5,9,17-trioxo-4,5:9,10-disecoandrosta-1(10),2-dien-4-oate. 3,4-Dihydroxy-9,10-secoandrosta-1,3,5(10)-triene-9,17-dione + Oxygen <=> 3-Hydroxy-5,9,17-trioxo-4,5:9,10-disecoandrosta-1(10),2-dien-4-oate (R04597, EC 1.13.11.25). Catalysed by 3,4-dihydroxy-9,10-secoandrosta-1,3,5(10)-triene-9,17-dione 4,5-dioxygenase: hsaC (V7968_10085).
- 3-Hydroxy-5,9,17-trioxo-4,5:9,10-disecoandrosta-1(10),2-dien-4-oate => 3-[(3aS,4S,7aS)-7a-Methyl-1,5-dioxo-octahydro-1H-inden-4-yl]propanoate. 3-Hydroxy-5,9,17-trioxo-4,5:9,10-disecoandrosta-1(10),2-dien-4-oate + H2O <=> 3-[(3aS,4S,7aS)-7a-Methyl-1,5-dioxo-octahydro-1H-inden-4-yl]propanoate + (2Z,4Z)-2-Hydroxyhexa-2,4-dienoate (R09883, EC 3.7.1.17). Catalysed by 4,5:9,10-diseco-3-hydroxy-5,9,17-trioxoandrosta-1(10),2-diene-4-oate hydrolase: hsaD (V7968_10090).
- 1-Hydroxymethylnaphthalene => 1-Naphthaldehyde. 1-Hydroxymethylnaphthalene + NAD+ <=> 1-Naphthaldehyde + NADH + H+ (R06917, EC 1.1.1.1). Catalysed by alcohol dehydrogenase, propanol-preferring: V7968_25365.
- (2-Naphthyl)methanol => 2-Naphthaldehyde. (2-Naphthyl)methanol + NAD+ <=> 2-Naphthaldehyde + NADH + H+ (R06927, EC 1.1.1.1). Catalysed by alcohol dehydrogenase, propanol-preferring: V7968_25365.
